Carbon metabolism - Rhodococcus sp. NyZ502
KEGG pathway rhny01200
Organism: Rhodococcus sp. NyZ502 (Prokaryotes > Bacteria > Actinomycetota > Rhodococcus)
Genes are placed on KEGG's reference pathway by orthology. The organism may not use every step.
Only part of this genome's gene assignments is listed here.
Class: Pathway map

## Glycolysis (Embden-Meyerhof pathway), glucose => pyruvate (module M00001, complete in this genome)
(1) alpha-D-Glucose => alpha-D-Glucose 6-phosphate. Polyphosphate + alpha-D-Glucose <=> Polyphosphate + alpha-D-Glucose 6-phosphate (R02189, EC 2.7.1.63). Catalysed by polyphosphate glucokinase: ppgK (ACBG85_13315).
(2) alpha-D-Glucose 6-phosphate <=> D-Fructose 6-phosphate (R13199, EC 5.3.1.9). Catalysed by glucose-6-phosphate isomerase: pgi (ACBG85_21155).
(3) D-Fructose 6-phosphate => D-Fructose 1,6-bisphosphate. Reaction R00756 or R05805.
(4) D-Fructose 1,6-bisphosphate <=> Glycerone phosphate + D-Glyceraldehyde 3-phosphate (R01068, EC 4.1.2.13). Catalysed by fructose-bisphosphate aldolase, class II: fbaA (ACBG85_07040).
(5) Glycerone phosphate <=> D-Glyceraldehyde 3-phosphate. D-Glyceraldehyde 3-phosphate <=> Glycerone phosphate (R01015, EC 5.3.1.1). Catalysed by triosephosphate isomerase (TIM): tpiA (ACBG85_14205).
(6) D-Glyceraldehyde 3-phosphate <=> 3-Phospho-D-glyceroyl phosphate. D-Glyceraldehyde 3-phosphate + Orthophosphate + NAD+ <=> 3-Phospho-D-glyceroyl phosphate + NADH + H+ (R01061, EC 1.2.1.12). Catalysed by glyceraldehyde 3-phosphate dehydrogenase (phosphorylating): gap (ACBG85_14195), gap (ACBG85_22290).
(7) 3-Phospho-D-glyceroyl phosphate <=> 3-Phospho-D-glycerate. ATP + 3-Phospho-D-glycerate <=> ADP + 3-Phospho-D-glyceroyl phosphate (R01512, EC 2.7.2.3). Catalysed by phosphoglycerate kinase: pgk (ACBG85_14200).
(8) 3-Phospho-D-glycerate <=> 2-Phospho-D-glycerate. Reaction R01518.
(9) 2-Phospho-D-glycerate <=> Phosphoenolpyruvate. 2-Phospho-D-glycerate <=> Phosphoenolpyruvate + H2O (R00658, EC 4.2.1.11). Catalysed by enolase 1/2/3: eno (ACBG85_20390).
(10) Phosphoenolpyruvate => Pyruvate. ATP + Pyruvate <=> ADP + Phosphoenolpyruvate (R00200, EC 2.7.1.40). Catalysed by pyruvate kinase: pyk (ACBG85_15730).

## Pentose phosphate pathway, oxidative phase, glucose-6P => ribulose-5P (module M00006, complete in this genome)
(1) beta-D-Glucose 6-phosphate => D-Glucono-1,5-lactone 6-phosphate. beta-D-Glucose 6-phosphate + NADP+ <=> D-Glucono-1,5-lactone 6-phosphate + NADPH + H+ (R02736, EC 1.1.1.363, 1.1.1.49). Catalysed by glucose-6-phosphate 1-dehydrogenase: zwf (ACBG85_14270). Alternatively: beta-D-Glucose 6-phosphate + NAD+ <=> D-Glucono-1,5-lactone 6-phosphate + NADH + H+ (R10907, EC 1.1.1.363). Catalysed by glucose-6-phosphate 1-dehydrogenase: zwf.
(2) D-Glucono-1,5-lactone 6-phosphate => 6-Phospho-D-gluconate. D-Glucono-1,5-lactone 6-phosphate + H2O <=> 6-Phospho-D-gluconate (R02035, EC 3.1.1.31). Catalysed by 6-phosphogluconolactonase: pgl (ACBG85_14260).
(3) 6-Phospho-D-gluconate => D-Ribulose 5-phosphate. 6-Phospho-D-gluconate + NADP+ <=> D-Ribulose 5-phosphate + CO2 + NADPH + H+ (R01528, EC 1.1.1.44). Catalysed by 6-phosphogluconate dehydrogenase: gnd (ACBG85_00015), gndA (ACBG85_14560). Alternatively: 6-Phospho-D-gluconate + NAD+ <=> D-Ribulose 5-phosphate + CO2 + NADH + H+ (R10221, EC 1.1.1.343). Catalysed by 6-phosphogluconate dehydrogenase: gnd, gndA.

## Pentose phosphate pathway, non-oxidative phase, fructose-6P => ribose-5P (module M00007, complete in this genome)
(1) D-Fructose 6-phosphate + D-Glyceraldehyde 3-phosphate <=> D-Erythrose 4-phosphate + D-Xylulose 5-phosphate (R01067, EC 2.2.1.1). Catalysed by transketolase: tkt (ACBG85_14280).
(2) D-Erythrose 4-phosphate + D-Fructose 6-phosphate <=> Sedoheptulose 7-phosphate + D-Glyceraldehyde 3-phosphate. Sedoheptulose 7-phosphate + D-Glyceraldehyde 3-phosphate <=> D-Erythrose 4-phosphate + D-Fructose 6-phosphate (R08575, EC 2.2.1.2). Catalysed by transaldolase: tal (ACBG85_14275).
(3) Sedoheptulose 7-phosphate + D-Glyceraldehyde 3-phosphate <=> D-Ribose 5-phosphate + D-Xylulose 5-phosphate (R01641, EC 2.2.1.1). Catalysed by transketolase: tkt.
(4) D-Xylulose 5-phosphate <=> D-Ribulose 5-phosphate. Reaction R01529.
(5) D-Ribulose 5-phosphate <=> D-Ribose 5-phosphate. Reaction R01056.

## Reductive pentose phosphate cycle (Calvin cycle) (module M00165, partly present)
(1) CO2 + D-Ribulose 1,5-bisphosphate => 3-Phospho-D-glycerate. Reaction R00024.
(2) 3-Phospho-D-glycerate <=> 3-Phospho-D-glyceroyl phosphate. Reaction R01512 (pgk), as in step 7 of module M00001.
(3) 3-Phospho-D-glyceroyl phosphate <=> D-Glyceraldehyde 3-phosphate. Reaction R01061 (gap), as in step 6 of module M00001.
(4) D-Glyceraldehyde 3-phosphate <=> Glycerone phosphate. Reaction R01015 (tpiA), as in step 5 of module M00001.
(5) D-Glyceraldehyde 3-phosphate + Glycerone phosphate <=> D-Fructose 1,6-bisphosphate. Reaction R01068 (fbaA), as in step 4 of module M00001.
(6) D-Fructose 1,6-bisphosphate => D-Fructose 6-phosphate. D-Fructose 1,6-bisphosphate + H2O <=> D-Fructose 6-phosphate + Orthophosphate (R00762, EC 3.1.3.11). Catalysed by fructose-1,6-bisphosphatase II: glpX (ACBG85_20165).
(7) D-Fructose 6-phosphate + D-Glyceraldehyde 3-phosphate <=> D-Erythrose 4-phosphate + D-Xylulose 5-phosphate. Reaction R01067 (tkt), as in step 1 of module M00007.
(8) D-Erythrose 4-phosphate + Glycerone phosphate => Sedoheptulose 1,7-bisphosphate. Sedoheptulose 1,7-bisphosphate <=> Glycerone phosphate + D-Erythrose 4-phosphate (R01829, EC 4.1.2.13). Catalysed by fructose-bisphosphate aldolase, class II: fbaA.
(9) From the product of step 7: D-Erythrose 4-phosphate + D-Fructose 6-phosphate <=> Sedoheptulose 7-phosphate + D-Glyceraldehyde 3-phosphate. Reaction R08575 (tal), as in step 2 of module M00007.
(10) From the product of step 8: Sedoheptulose 1,7-bisphosphate => Sedoheptulose 7-phosphate. Reaction R01845.
(11) Sedoheptulose 7-phosphate + D-Glyceraldehyde 3-phosphate <=> D-Ribose 5-phosphate + D-Xylulose 5-phosphate. Reaction R01641 (tkt), as in step 3 of module M00007.
(12) D-Ribose 5-phosphate <=> D-Ribulose 5-phosphate. Reaction R01056.
(13) From the product of step 11: D-Xylulose 5-phosphate <=> D-Ribulose 5-phosphate. Reaction R01529.
(14) D-Ribulose 5-phosphate => D-Ribulose 1,5-bisphosphate. Reaction R01523.

## Glycine cleavage system (module M00621, partly present)
(1) Glycine + Lipoylprotein => [Protein]-S8-aminomethyldihydrolipoyllysine + CO2. Reaction R03425.
(2) [Protein]-S8-aminomethyldihydrolipoyllysine + Tetrahydrofolate <=> Dihydrolipoylprotein + 5,10-Methylenetetrahydrofolate + Ammonia (R04125, EC 2.1.2.10). Catalysed by glycine cleavage system T protein (aminomethyltransferase): gcvT (ACBG85_16925).
(3) Dihydrolipoylprotein => Lipoylprotein. Dihydrolipoylprotein + NAD+ <=> Lipoylprotein + NADH + H+ (R03815, EC 1.8.1.4). Catalysed by dihydrolipoyl dehydrogenase: lpdA (ACBG85_07700), lpdA (ACBG85_21850), lpdA (ACBG85_23895), lpdA (ACBG85_28710).
(4) From the substrate of step 2: Glycine + Tetrahydrofolate => Ammonia + 5,10-Methylenetetrahydrofolate. Glycine + Tetrahydrofolate + NAD+ <=> 5,10-Methylenetetrahydrofolate + Ammonia + CO2 + NADH + H+ (R01221, EC 1.4.1.27). Catalysed by dihydrolipoyl dehydrogenase: lpdA; glycine cleavage system T protein (aminomethyltransferase): gcvT; glycine cleavage system H protein: gcvH (ACBG85_15175).

## Serine biosynthesis, glycerate-3P => serine (module M00020, partly present)
(1) 3-Phospho-D-glycerate => 3-Phosphonooxypyruvate. Reaction R01513.
(2) 3-Phosphonooxypyruvate => O-Phospho-L-serine. O-Phospho-L-serine + 2-Oxoglutarate <=> 3-Phosphonooxypyruvate + L-Glutamate (R04173, EC 2.6.1.52). Catalysed by phosphoserine aminotransferase: serC (ACBG85_21965).
(3) O-Phospho-L-serine => L-Serine. O-Phospho-L-serine + H2O <=> L-Serine + Orthophosphate (R00582, EC 3.1.3.3). Catalysed by phosphoserine phosphatase: serB (ACBG85_11405).

## Further reactions
- (R)-Methylmalonyl-CoA <=> Succinyl-CoA (R00833, EC 5.4.99.2). Catalysed by methylmalonyl-CoA mutase: mutA (ACBG85_14495), scpA (ACBG85_14500).
- Phosphoenolpyruvate => Oxaloacetate. Orthophosphate + Oxaloacetate <=> H2O + Phosphoenolpyruvate + CO2 (R00345, EC 4.1.1.31). Catalysed by phosphoenolpyruvate carboxylase: ppc (ACBG85_14220).
- Succinate <=> Succinyl-CoA. ATP + Succinate + CoA <=> ADP + Orthophosphate + Succinyl-CoA (R00405, EC 6.2.1.5). Catalysed by succinyl-CoA synthetase alpha subunit: sucD (ACBG85_21120); succinyl-CoA synthetase beta subunit: sucC (ACBG85_21125).
- Pyruvate => Oxaloacetate. ATP + Pyruvate + HCO3- <=> ADP + Orthophosphate + Oxaloacetate (R00344, EC 6.4.1.1). Catalysed by pyruvate carboxylase: ACBG85_11750.
- Glycine => L-Serine. 5,10-Methylenetetrahydrofolate + Glycine + H2O <=> Tetrahydrofolate + L-Serine (R00945, EC 2.1.2.1). Catalysed by glycine hydroxymethyltransferase: glyA (ACBG85_18550), glyA (ACBG85_20225).
- Acetyl phosphate <=> Acetyl-CoA. Acetyl-CoA + Orthophosphate <=> CoA + Acetyl phosphate (R00230, EC 2.3.1.8). Catalysed by phosphate acetyltransferase: pta (ACBG85_07360).
- L-Serine => O-Acetyl-L-serine. L-Serine + Acetyl-CoA <=> O-Acetyl-L-serine + CoA (R00586, EC 2.3.1.30). Catalysed by serine O-acetyltransferase: epsC (ACBG85_05390).
- Isocitrate => Glyoxylate. Isocitrate <=> Succinate + Glyoxylate (R00479, EC 4.1.3.1). Catalysed by isocitrate/methylisocitrate lyase: aceA (ACBG85_07855).
- Pyruvate => Acetyl-CoA. Pyruvate + CoA + NAD+ <=> Acetyl-CoA + CO2 + NADH + H+ (R00209, EC 1.2.1.104). Catalysed by dihydrolipoyl dehydrogenase: lpdA.
- 2-Oxoglutarate => Succinyl-CoA. 2-Oxoglutarate + CoA + NAD+ <=> Succinyl-CoA + CO2 + NADH + H+ (R08549, EC 1.2.1.105). Catalysed by dihydrolipoyl dehydrogenase: lpdA.
- alpha-D-Glucose 6-phosphate <=> beta-D-Fructose 6-phosphate (R02740, EC 5.3.1.9). Catalysed by glucose-6-phosphate isomerase: pgi.
- D-Gluconic acid => 6-Phospho-D-gluconate. ATP + D-Gluconic acid <=> ADP + 6-Phospho-D-gluconate (R01737, EC 2.7.1.12). Catalysed by gluconokinase: ACBG85_25240.
- Formamide => Formate + Ammonia. Formamide + H2O <=> Formate + Ammonia (R00524, EC 3.5.1.49). Catalysed by formamidase: fmdA (ACBG85_07840).

## Other genes on the map
- prpB (ACBG85_23925): methylisocitrate lyase [K03417; EC 4.1.3.30]

## Modules complete in this genome
- Cysteine biosynthesis, serine => cysteine (M00021)
- Citrate cycle, second carbon oxidation, 2-oxoglutarate => oxaloacetate (M00011)
- Glyoxylate cycle (M00012)
- Pentose phosphate pathway, oxidative phase, glucose-6P => ribulose-5P (M00006)
- Glycolysis (Embden-Meyerhof pathway), glucose => pyruvate (M00001)
- Pentose phosphate pathway, non-oxidative phase, fructose-6P => ribose-5P (M00007)
- Phosphate acetyltransferase-acetate kinase pathway, acetyl-CoA => acetate (M00579)
- Methylcitrate cycle (M00982)
